A KEGG organism pathway
Organism: Bacillus subtilis subsp. subtilis AG1839 (Prokaryotes > Bacteria > Bacilli > Bacillus)
Derived from the reference map by orthology, which does not show that the pathway is active here.

## Reaction sequence 1
1. L-Glutamyl-tRNA(Glu) => (S)-4-Amino-5-oxopentanoate. L-Glutamyl-tRNA(Glu) + NADPH + H+ <=> (S)-4-Amino-5-oxopentanoate + tRNA(Glu) + NADP+ (R04109, EC 1.2.1.70). Catalysed by glutamyl-tRNA reductase: hemA (BSUB_03004).
2. (S)-4-Amino-5-oxopentanoate => 5-Aminolevulinate. 5-Aminolevulinate <=> (S)-4-Amino-5-oxopentanoate (R02272, EC 5.4.3.8). Catalysed by glutamate-1-semialdehyde 2,1-aminomutase: gsaB (BSUB_00945), hemL (BSUB_02999).
3. 5-Aminolevulinate => Porphobilinogen. 2 5-Aminolevulinate <=> Porphobilinogen + 2 H2O (R00036, EC 4.2.1.24). Catalysed by porphobilinogen synthase: hemB (BSUB_03000).
4. Porphobilinogen => Hydroxymethylbilane. 4 Porphobilinogen + H2O <=> Hydroxymethylbilane + 4 Ammonia (R00084, EC 2.5.1.61). Catalysed by hydroxymethylbilane synthase: hemC (BSUB_03002).
5. Hydroxymethylbilane => Uroporphyrinogen III. Hydroxymethylbilane <=> Uroporphyrinogen III + H2O (R03165, EC 4.2.1.75). Catalysed by uroporphyrinogen-III synthase: yjjA (BSUB_01332), hemD (BSUB_03001); uroporphyrinogen III methyltransferase / synthase: nasF (BSUB_00377).
6. Uroporphyrinogen III => Coproporphyrinogen III. Uroporphyrinogen III <=> Coproporphyrinogen III + 4 CO2 (R03197, EC 4.1.1.37). Catalysed by uroporphyrinogen decarboxylase: hemE (BSUB_01109).
7. Coproporphyrinogen III => Coproporphyrin III. Coproporphyrinogen III + 3 Oxygen <=> Coproporphyrin III + 3 Hydrogen peroxide (R04178, EC 1.3.3.15). Catalysed by protoporphyrinogen/coproporphyrinogen III oxidase: hemY (BSUB_01111).
8. Coproporphyrin III => Fe-coproporphyrin III. Fe-coproporphyrin III + 2 H+ <=> Coproporphyrin III + Fe2+ (R11329, EC 4.99.1.9). Catalysed by protoporphyrin/coproporphyrin ferrochelatase: hemH (BSUB_01110).
9. Fe-coproporphyrin III => Heme. Fe-coproporphyrin III + 2 Hydrogen peroxide <=> Heme + 2 CO2 + 4 H2O (R11522, EC 1.3.98.5). Catalysed by hydrogen peroxide-dependent heme synthase: hemQ (BSUB_04003).

## Reaction sequence 2
1. L-Glutamyl-tRNA(Glu) => (S)-4-Amino-5-oxopentanoate. Reaction R04109 (hemA), as in step 1 of reaction sequence 1.
2. (S)-4-Amino-5-oxopentanoate => 5-Aminolevulinate. Reaction R02272 (gsaB, hemL), as in step 2 of reaction sequence 1.
3. 5-Aminolevulinate => Porphobilinogen. Reaction R00036 (hemB), as in step 3 of reaction sequence 1.
4. Porphobilinogen => Hydroxymethylbilane. Reaction R00084 (hemC), as in step 4 of reaction sequence 1.
5. Hydroxymethylbilane => Uroporphyrinogen III. Reaction R03165 (yjjA, hemD, nasF), as in step 5 of reaction sequence 1.
6. Uroporphyrinogen III => Precorrin 2. 2 S-Adenosyl-L-methionine + Uroporphyrinogen III <=> 2 S-Adenosyl-L-homocysteine + Precorrin 2 (R03194, EC 2.1.1.107). Catalysed by uroporphyrin-III C-methyltransferase: sumT (BSUB_01692); uroporphyrinogen III methyltransferase / synthase: nasF.
7. Precorrin 2 => Sirohydrochlorin. Precorrin 2 + NAD+ <=> Sirohydrochlorin + NADH + H+ (R03947, EC 1.3.1.76). Catalysed by precorrin-2 dehydrogenase: sirC (BSUB_01694).
8. Sirohydrochlorin => Siroheme. Siroheme + 2 H+ <=> Fe2+ + Sirohydrochlorin (R02864, EC 4.99.1.4). Catalysed by sirohydrochlorin ferrochelatase: sirB (BSUB_01693).

## Reaction sequence 3 (genes listed for only part of it)
1. L-Glutamate => L-Glutamyl-tRNA(Glu). Reaction R05578. No gene is listed for this step.
2. L-Glutamyl-tRNA(Glu) => (S)-4-Amino-5-oxopentanoate. Reaction R04109 (hemA), as in step 1 of reaction sequence 1.
3. (S)-4-Amino-5-oxopentanoate => 5-Aminolevulinate. Reaction R02272 (gsaB, hemL), as in step 2 of reaction sequence 1.
4. 5-Aminolevulinate => Porphobilinogen. Reaction R00036 (hemB), as in step 3 of reaction sequence 1.
5. Porphobilinogen => Hydroxymethylbilane. Reaction R00084 (hemC), as in step 4 of reaction sequence 1.
6. Hydroxymethylbilane => Uroporphyrinogen III. Reaction R03165 (yjjA, hemD, nasF), as in step 5 of reaction sequence 1.
7. Uroporphyrinogen III => Coproporphyrinogen III. Reaction R03197 (hemE), as in step 6 of reaction sequence 1.
8. Coproporphyrinogen III => Protoporphyrinogen IX. Coproporphyrinogen III + 2 S-Adenosyl-L-methionine <=> Protoporphyrinogen IX + 2 CO2 + 2 L-Methionine + 2 5'-Deoxyadenosine (R06895, EC 1.3.98.3). Catalysed by oxygen-independent coproporphyrinogen III oxidase: hemZ (BSUB_01079), hemN (BSUB_02727).
9. Protoporphyrinogen IX => Protoporphyrin. Protoporphyrinogen IX + 3 Oxygen <=> Protoporphyrin + 3 Hydrogen peroxide (R03222, EC 1.3.3.4). Catalysed by protoporphyrinogen/coproporphyrinogen III oxidase: hemY.
10. Protoporphyrin => Heme. Protoporphyrin + Fe2+ <=> Heme + 2 H+ (R00310, EC 4.98.1.1). Catalysed by protoporphyrin/coproporphyrin ferrochelatase: hemH.

## Further reactions
* Cob(II)yrinate a,c diamide => Adenosyl cobyrinate a,c diamide. 2 ATP + 2 Cob(II)yrinate a,c diamide + [Reduced NADPH---hemoprotein reductase] <=> 2 Triphosphate + 2 Adenosyl cobyrinate a,c diamide + [Oxidized NADPH---hemoprotein reductase] (R12184, EC 2.5.1.17). Catalysed by cob(I)alamin adenosyltransferase: yvqK (BSUB_03540).
* Cob(I)yrinate a,c diamide => Adenosyl cobyrinate a,c diamide. Cob(I)yrinate a,c diamide + ATP <=> Adenosyl cobyrinate a,c diamide + Triphosphate (R05220, EC 2.5.1.17). Catalysed by cob(I)alamin adenosyltransferase: yvqK.
* Uroporphyrinogen I => Coproporphyrinogen I. Uroporphyrinogen I <=> Coproporphyrinogen I + 4 CO2 (R04972, EC 4.1.1.37). Catalysed by uroporphyrinogen decarboxylase: hemE.
* Heme => Heme O. Heme + H2O + trans,trans-Farnesyl diphosphate <=> Heme O + Diphosphate (R07411, EC 2.5.1.141). Catalysed by heme o synthase: ctaO (BSUB_01316), ctaB (BSUB_01617).
* Heme O => Heme A. Heme O + H2O + 2 Acceptor <=> Heme A + 2 Reduced acceptor (R07412, EC 1.17.99.9). Catalysed by heme a synthase: ctaA (BSUB_01616).
* Heme => 5-Oxo-delta-bilirubin + Fe2+. Heme + 5 Reduced acceptor + 4 Oxygen <=> 5-Oxo-delta-bilirubin + Fe2+ + Formaldehyde + 5 Acceptor + 4 H2O (R10468, EC 1.14.99.48). Catalysed by heme oxygenase (staphylobilin-producing): hmoA (BSUB_00788).
* Cob(I)alamin => Cobamide coenzyme. ATP + Cob(I)alamin <=> Triphosphate + Cobamide coenzyme (R01492, EC 2.5.1.17). Catalysed by cob(I)alamin adenosyltransferase: yvqK.
* Cobinamide => Adenosyl cobinamide. ATP + Cobinamide <=> Triphosphate + Adenosyl cobinamide (R07268, EC 2.5.1.17). Catalysed by cob(I)alamin adenosyltransferase: yvqK.

Name of this pathway: Porphyrin metabolism - Bacillus subtilis subsp. subtilis AG1839
KEGG pathway bsut00860
Class: Metabolism > Metabolism of cofactors and vitamins

## Modules complete in this genome
* Siroheme biosynthesis, glutamyl-tRNA => siroheme (M00846)
* Heme biosynthesis, bacteria, glutamyl-tRNA => coproporphyrin III => heme (M00926)
